Reactions with no subsystem in an organism or community that the file does not name
Subsystem of SRR9206270.asm1 (Gibbons-Lab/2021_microbiome_course_data), a genome-scale metabolic model of an organism or community that the file does not name. It holds 45 reactions and 34 genes.

1. Aryl alcohol dehydrogenase
   NADH + Phenylacetaldehyde <-> NAD+ + Phenylethyl alcohol  (cytosol)
   Genes: k141_85_116

2. Phosphoadenylyl selenate reductase  thioredoxin
   3'-Phosphoadenylylselenate + Reduced thioredoxin -> 2 H+ + Adenosine 3',5'-bisphosphate + Selenite + Oxidized thioredoxin  (cytosol)
   Genes: k141_119_129 or k141_87_45

3. Phosphomethylpyrimidine synthase
   5-amino-1-(5-phospho-D-ribosyl)imidazole + S-Adenosyl-L-methionine -> 4-Amino-2-methyl-5-phosphomethylpyrimidine + Carbon monoxide + 5'-Deoxyadenosine + Formate + H+ + L-Methionine  (cytosol)
   Genes: k141_58_161

4. 4-amino-5-hydroxymethyl-2-methylpyrimidine 5-phosphotransferase (ATP)
   4-Amino-2-methyl-5-phosphomethylpyrimidine + ATP -> 2-Methyl-4-amino-5-hydroxymethylpyrimidine diphosphate + ADP + H+  (cytosol)

5. Biomass reaction
   0.000223 10-Formyltetrahydrofolate + 0.513689 L-Alanine + 0.000223 S-Adenosyl-L-methionine + 0.295792 L-Arginine + 0.241055 L-Asparagine + 0.241055 L-Aspartate + 54.1248 ATP + 0.005205 Calcium + 0.005205 Chloride + 0.000576 CoA + 0.0001 Co2+ + 0.133508 CTP + 0.000709 Copper + 0.09158 L-Cysteine + 0.026166 DATP + 0.027017 DCTP + 0.027017 DGTP + 0.026166 DTTP + 0.000223 FAD + 0.006715 Fe2+ + 0.007808 Iron (Fe3+) + 0.26316 L-Glutamine + 0.26316 L-Glutamate + 0.612638 Glycine + 0.215096 GTP + 48.6015 H2O + 0.094738 L-Histidine + 0.290529 L-Isoleucine + 0.195193 Potassium + 0.450531 L-Leucine + 0.343161 L-Lysine + 0.153686 L-Methionine + 0.008675 Magnesium + 0.000223 5,10-Methylenetetrahydrofolate + 0.000691 Manganese + 0.0001 Menaquinol 8 + 0.001831 NAD+ + 0.000447 NADP+ + 0.185265 L-Phenylalanine + 0.221055 L-Proline + 0.000223 Pyridoxal 5'-phosphate + 0.000223 Riboflavin C17H20N4O6 + 0.215792 L-Serine + 0.004338 Sulfate + 0.000223 5,6,7,8-Tetrahydrofolate + 0.000223 Thiamine diphosphate + 0.253687 L-Threonine + 0.056843 L-Tryptophan + 0.137896 L-Tyrosine + 0.1 Undecaprenyl-diphospho-N-acetylmuramoyl-(N-acetylglucosamine)-L-ala-D-glu-meso-2,6-diaminopimeloyl-D-ala-D-ala + 0.144104 UTP + 0.423162 L-Valine + 0.000341 Zinc -> 53.95 ADP + 53.95 H+ + 53.9457 Phosphate + 0.773903 Diphosphate  (cytosol)

6. Anthranilate synthase (NH3)
   Chorismate + Ammonia -> Anthranilate + H2O + Pyruvate  (cytosol)
   Genes: k141_16_46 and k141_16_47

7. Pyruvate acetaldehydetransferase (decarboxylating)
   2 H+ + Pyruvate + Thiamine diphosphate -> 2-(alpha-Hydroxyethyl)thiamine diphosphate + CO2  (cytosol)
   Genes: k141_19_43 and k141_68_243

8. 2-aceto-2-hydroxybutanoate synthase
   2-(alpha-Hydroxyethyl)thiamine diphosphate + 2-Oxobutanoate -> (S)-2-Aceto-2-hydroxybutanoate + H+ + Thiamine diphosphate  (cytosol)
   Genes: k141_19_43 and k141_68_243

9. PDC
   2-(alpha-Hydroxyethyl)thiamine diphosphate <-> Acetaldehyde + Thiamine diphosphate  (cytosol)

10. Acetolactate synthase
   2-(alpha-Hydroxyethyl)thiamine diphosphate + Pyruvate -> (S)-2-Acetolactate + H+ + Thiamine diphosphate  (cytosol)
   Genes: k141_19_43 and k141_68_243

11. L-alanine dehydrogenase
   2 H+ + NADH + Ammonia + Pyruvate -> L-Alanine + H2O + NAD+  (cytosol)
   Genes: k141_42_43

12. L-aspartate oxidase (deaminating; oxaloacetate)
   L-Aspartate + H2O + O2 -> Hydrogen peroxide + H+ + Ammonia + Oxaloacetate  (cytosol)
   Genes: k141_71_20

13. Catalase  periplasm
   2 Hydrogen peroxide -> 2 H2O + O2  (periplasm)
   Genes: k141_68_11

14. CTP synthase (NH3)
   ATP + Ammonia + UTP -> ADP + CTP + H+ + Phosphate  (cytosol)
   Genes: k141_57_65

15. FGFT
   N2-Formyl-N1-(5-phospho-D-ribosyl)glycinamide + 2 H+ + 5,6,7,8-Tetrahydrofolate -> N1-(5-Phospho-D-ribosyl)glycinamide + H2O + 5,10-Methenyltetrahydrofolate  (cytosol)
   Genes: k141_120_58 or k141_58_104

16. Flavodoxin reductase (NADPH), EC 1.19.1.1
   Flavodoxin (oxidized) - obsolete + H+ + NADPH -> Flavodoxin (reduced) - obsolete + NADP+  (cytosol)
   Genes: k141_16_31 or k141_37_31

17. Aldose 1 epimerase
   D-Galactose <-> Alpha D galactose  (cytosol)
   Genes: k141_60_14

18. Galactokinase
   Alpha D galactose + ATP -> ADP + Alpha-D-Galactose 1-phosphate + H+  (cytosol)
   Genes: k141_60_12

19. Glutamine synthetase
   ATP + L-Glutamate + Ammonia -> ADP + L-Glutamine + Phosphate  (cytosol)
   Genes: k141_57_7 or k141_66_113

20. Glutamyl tRNA synthetase
   ATP + L-Glutamate + TRNA (Glu) -> AMP + L-Glutamyl-tRNA(Glu) + Diphosphate  (cytosol)
   Genes: k141_52_15

21. Histidinol dehydrogenase
   L-Histidinol + NAD+ -> 2 H+ + L-Histidinal + NADH  (cytosol)
   Genes: k141_87_63

22. Histidinal dehydrogenase
   H2O + L-Histidinal + NAD+ -> H+ + L-Histidine + NADH  (cytosol)
   Genes: k141_87_63

23. Hydroxymethylbilane synthase
   H2O + 4 Porphobilinogen -> 4 H+ + Hydroxymethylbilane + 4 Ammonia  (cytosol)

24. 2C-methyl-D-erythritol 2,4 cyclodiphosphate dehydratase (FRDX)
   2-C-methyl-D-erythritol 2,4-cyclodiphosphate + 2 Reduced ferredoxin + H+ -> 2 Oxidized ferredoxin + 1-hydroxy-2-methyl-2-(E)-butenyl 4-diphosphate + H2O  (cytosol)
   Genes: k141_53_2

25. NADH peroxidase, EC 1.11.1.1
   Hydrogen peroxide + H+ + NADH -> 2 H2O + NAD+  (cytosol)
   Genes: k141_84_7 or (k141_104_52 and k141_104_53)

26. NADH oxidase, EC 1.6.3.1, 1.6.3.3
   H+ + NADH + O2 -> Hydrogen peroxide + NAD+  (cytosol)
   Genes: k141_84_7

27. Naphthoate synthase a
   H+ + O-Succinylbenzoyl-CoA -> 1,4-Dihydroxy-2-naphthoyl-CoA + H2O  (cytosol)
   Genes: k141_105_22

28. Naphthoate synthase b
   1,4-Dihydroxy-2-naphthoyl-CoA + H2O -> CoA + 1,4-Dihydroxy-2-naphthoate + H+  (cytosol)

29. Pyrodoxine-5-phosphate synthase a
   NAD+ + O-Phospho-4-hydroxy-L-threonine -> 2-Amino-3-oxo-4-phosphonooxybutyrate + H+ + NADH  (cytosol)
   Genes: k141_108_97

30. Pyrodoxine-5-phosphate synthase b
   2-Amino-3-oxo-4-phosphonooxybutyrate + H+ -> 3-Amino-2-oxopropyl phosphate + CO2  (cytosol)

31. Pyrodoxine-5-phosphate synthase c
   3-Amino-2-oxopropyl phosphate + 1-deoxy-D-xylulose 5-phosphate <-> 2 H2O + H+ + Pyridoxine 5'-phosphate + Phosphate  (cytosol)
   Genes: k141_50_38

32. Prenyl transferase
   Farnesyl diphosphate + 4 Isopentenyl diphosphate -> All-trans-Heptaprenyl diphosphate + 4 Diphosphate  (cytosol)
   Genes: k141_38_6

33. Tryptophan synthase
   C'-(3-Indolyl)-glycerol 3-phosphate -> Glyceraldehyde 3-phosphate + Indole  (cytosol)
   Genes: k141_16_42 and k141_16_48

34. Tryptophan synthase
   Indole + L-Serine <-> H2O + L-Tryptophan  (cytosol)
   Genes: k141_16_42 and k141_16_48

35. Aromatic amino acid aminotransferase phenylalanine
   Indolepyruvate + L-Phenylalanine <-> Phenylpyruvate + L-Tryptophan  (cytosol)
   Genes: k141_35_11

36. Aromatic amino acid aminotransferase phenylalanine
   4-Methyl-2-oxopentanoate + L-Phenylalanine <-> L-Leucine + Phenylpyruvate  (cytosol)
   Genes: k141_35_11

37. Aromatic amino acid aminotransferase tryptophan
   4-Methyl-2-oxopentanoate + L-Tryptophan <-> Indolepyruvate + L-Leucine  (cytosol)
   Genes: k141_35_11

38. Aromatic amino acid aminotransferase tryptophan
   (S)-3-Methyl-2-oxopentanoate + L-Tryptophan <-> L-Isoleucine + Indolepyruvate  (cytosol)
   Genes: k141_35_11

39. Aromatic amino acid aminotransferase phenylalanine
   (S)-3-Methyl-2-oxopentanoate + L-Phenylalanine <-> L-Isoleucine + Phenylpyruvate  (cytosol)
   Genes: k141_35_11

40. Aromatic amino acid aminotransferase tyrosine
   (S)-3-Methyl-2-oxopentanoate + L-Tyrosine <-> 3-(4-Hydroxyphenyl)pyruvate + L-Isoleucine  (cytosol)
   Genes: k141_35_11

41. Aromatic amino acid aminotransferase tyrosine
   4-Methyl-2-oxopentanoate + L-Tyrosine <-> 3-(4-Hydroxyphenyl)pyruvate + L-Leucine  (cytosol)
   Genes: k141_35_11

42. Aromatic amino acid aminotransferase tyrosine
   Phenylpyruvate + L-Tyrosine <-> 3-(4-Hydroxyphenyl)pyruvate + L-Phenylalanine  (cytosol)
   Genes: k141_35_11

43. Aromatic amino acid aminotransferase tyrosine
   Indolepyruvate + L-Tyrosine <-> 3-(4-Hydroxyphenyl)pyruvate + L-Tryptophan  (cytosol)
   Genes: k141_35_11

44. Glycine oxidoreductase (NADH)
   Glyoxylate + 2 H+ + NADH + Ammonia -> Glycine + H2O + NAD+  (cytosol)
   Genes: k141_42_43

45. Glycine oxidase
   Glycine + H2O + O2 -> Glyoxylate + Hydrogen peroxide + H+ + Ammonia  (cytosol)
   Genes: k141_58_160